Reactions with no subsystem in an organism or community that the file does not name
Subsystem of C. aerofaciens H1 (complicatedZ/CGP), a genome-scale metabolic model of an organism or community that the file does not name. It holds 138 reactions and 149 genes.

1. aminopeptidase (rxn12637_c0), EC 3.4.13.18
   H2O + gly-asp-L <=> Glycine + L-Aspartate  (cytosol)
   Genes: AGJKEOFB_00668 or AGJKEOFB_00472 or AGJKEOFB_01153 or AGJKEOFB_01262

2. Gly-Phe aminopeptidase (rxn12846_c0), EC 3.4.11.2
   H2O + Gly-Phe <=> Glycine + L-Phenylalanine  (cytosol)
   Genes: AGJKEOFB_00668 or AGJKEOFB_00472 or AGJKEOFB_01153 or AGJKEOFB_01262

3. aminopeptidase (rxn12641_c0), EC 3.4.13.18
   H2O + L-alanylglycine <=> Glycine + L-Alanine  (cytosol)
   Genes: AGJKEOFB_00668 or AGJKEOFB_00472 or AGJKEOFB_01153 or AGJKEOFB_01262

4. Gly-Try aminopeptidase (rxn12847_c0), EC 3.4.11.2
   H2O + Gly-Tyr <=> Glycine + L-Tyrosine  (cytosol)
   Genes: AGJKEOFB_00668 or AGJKEOFB_00472 or AGJKEOFB_01153 or AGJKEOFB_01262

5. aminopeptidase (rxn12646_c0), EC 3.4.13.18
   H2O + Gly-Gln <=> Glycine + L-Glutamine  (cytosol)
   Genes: AGJKEOFB_00668 or AGJKEOFB_00472 or AGJKEOFB_01153 or AGJKEOFB_01262

6. Gly-Cys aminopeptidase (rxn12844_c0), EC 3.4.11.2
   H2O + Gly-Cys <=> Glycine + L-Cysteine  (cytosol)
   Genes: AGJKEOFB_00668 or AGJKEOFB_00472 or AGJKEOFB_01153 or AGJKEOFB_01262

7. methionyl aminopeptidase (rxn12634_c0)
   H2O + gly-glu-L <=> L-Glutamate + Glycine  (cytosol)
   Genes: AGJKEOFB_00668 or AGJKEOFB_00472 or AGJKEOFB_01153 or AGJKEOFB_01262

8. 10-Formyltetrahydrofolate:L-glutamate ligase (ADP-forming) (rxn01210_c0), EC 6.3.2.12, 6.3.2.17
   ATP + L-Glutamate + 10-Formyltetrahydrofolate => ADP + Phosphate + H+ + 10-Formyl-THF-L-glutamate  (cytosol)
   Genes: AGJKEOFB_01263 and AGJKEOFB_01263

9. methionyl aminopeptidase (rxn12640_c0)
   H2O + ala-L-glu-L <=> L-Glutamate + L-Alanine  (cytosol)
   Genes: AGJKEOFB_00668 or AGJKEOFB_00472 or AGJKEOFB_01153 or AGJKEOFB_01262

10. Protein synthesis (B. subtilis) (rxn05296_c0)
   0.493258 L-Glutamate + 0.773571 Glycine + 0.505647 L-Alanine + 0.611733 L-Lysine + 0.280313 L-Aspartate + 0.365491 L-Arginine + 0.493258 L-Glutamine + 0.409629 L-Serine + 0.214494 L-Methionine + 0.102988 L-Tryptophan + 0.332968 L-Phenylalanine + 0.209848 L-Tyrosine + 0.107634 L-Cysteine + 0.656645 L-Leucine + 0.154869 L-Histidine + 0.304318 L-Proline + 0.280313 L-Asparagine + 0.581533 L-Valine + 0.353101 L-Threonine + 0.511068 L-Isoleucine <=> Protein + 7.74268 H2O  (cytosol)
   Genes: (AGJKEOFB_01794 and AGJKEOFB_00537 and AGJKEOFB_01829 and AGJKEOFB_00938 and AGJKEOFB_00121 and AGJKEOFB_00552 and AGJKEOFB_00588 and AGJKEOFB_00617 and AGJKEOFB_00926 and AGJKEOFB_00664 and AGJKEOFB_00662 and AGJKEOFB_00948 and AGJKEOFB_00659 and AGJKEOFB_01514 and AGJKEOFB_01257 and AGJKEOFB_00671 and AGJKEOFB_01709 and AGJKEOFB_01786 and AGJKEOFB_00621 and AGJKEOFB_01188 and AGJKEOFB_01515 and AGJKEOFB_00618 and AGJKEOFB_00599 and AGJKEOFB_01725 and AGJKEOFB_01710 and AGJKEOFB_00614 and AGJKEOFB_01264 and AGJKEOFB_00681 and AGJKEOFB_00838 and AGJKEOFB_00624 and AGJKEOFB_01724 and AGJKEOFB_00142 and AGJKEOFB_00120 and AGJKEOFB_00826 and AGJKEOFB_00616 and AGJKEOFB_01726 and AGJKEOFB_00658 and AGJKEOFB_01171 and AGJKEOFB_00665 and AGJKEOFB_00941 and AGJKEOFB_00615 and AGJKEOFB_01213 and AGJKEOFB_00561 and AGJKEOFB_01159 and AGJKEOFB_00620 and AGJKEOFB_01102 and AGJKEOFB_00980 and AGJKEOFB_00623 and AGJKEOFB_00932 and AGJKEOFB_00566 and AGJKEOFB_00661 and AGJKEOFB_00937 and AGJKEOFB_00575 and AGJKEOFB_00660 and AGJKEOFB_00123 and AGJKEOFB_00670 and AGJKEOFB_00597 and AGJKEOFB_01856 and AGJKEOFB_00992 and AGJKEOFB_00663 and AGJKEOFB_00675 and AGJKEOFB_00673 and AGJKEOFB_01105 and AGJKEOFB_00687 and AGJKEOFB_00966 and AGJKEOFB_00596 and AGJKEOFB_01857 and AGJKEOFB_00672 and AGJKEOFB_00619 and AGJKEOFB_01821 and AGJKEOFB_00622 and AGJKEOFB_00925 and AGJKEOFB_00625) or AGJKEOFB_00589 or AGJKEOFB_00179 or AGJKEOFB_00565

11. GramPositiveBiomass (bio1)
   0.026 DNA + 0.5284 Protein + 0.0655 mRNA + 0.00719123 CoA + 0.00719123 ACP + 0.00719123 NAD + 0.00719123 NADP + 0.00719123 K+ + 0.00719123 Mg + 0.00719123 fe3 + 0.00719123 Ca2+ + 0.00719123 Cl- + 0.00719123 Co2+ + 0.00719123 Cu2+ + 0.00719123 FAD + 0.00719123 Fe2+ + 0.00719123 Mn2+ + 0.00719123 Sulfate + 0.00719123 Zn2+ + 0.00719123 Pyridoxal phosphate + 0.00719123 Riboflavin + 0.00719123 S-Adenosyl-L-methionine + 0.00719123 10-Formyltetrahydrofolate + 0.00719123 Tetrahydrofolate + 0.00719123 5-Methyltetrahydrofolate + 0.00719123 GSH + 0.00719123 Heme + 0.00719123 Siroheme + 0.00719123 Spermidine + 0.00719123 Putrescine + 0.00719123 TPP + 0.00719123 Ubiquinone-8 + 0.00719123 2-Demethylmenaquinone 8 + 0.00719123 Menaquinone 8 + 0.00719123 Calomide + 0.00719123 BIOT + 0.00719123 UDP-N-acetylglucosamine + 0.00719123 FMN + 0.0250821 Stearoylcardiolipin (B. subtilis) + 0.0250821 Phosphatidylglycerol dioctadecanoyl + 0.0250821 phosphatidylethanolamine dioctadecanoyl + 0.00309376 Stearoyllipoteichoic acid (n=24), linked, unsubstituted + 0.00309376 Stearoyllipoteichoic acid (n=24), linked, glucose substituted + 0.00309376 Stearoyllipoteichoic acid (n=24), linked, N-acetyl-D-glucosamine + 0.00309376 Stearoyllipoteichoic acid (n=24), linked, D-alanine substituted + 0.00309376 glycerol teichoic acid (n=45), linked, unsubstituted + 0.00309376 glycerol teichoic acid (n=45), linked, D-ala substituted + 0.00309376 glycerol teichoic acid (n=45), linked, glucose substituted + 0.00309376 tcam + 0.00309376 Bactoprenyl diphosphate + 0.00309376 Peptidoglycan polymer (n subunits) + 41.257 ATP + 41.257 H+ => 0.00719123 apo-ACP + 41.2498 Phosphate + 0.00719123 Dimethylbenzimidazole + 0.00719123 Cobinamide + 0.012375 Peptidoglycan polymer (n-1 subunits) + 41.257 H2O + 41.257 ADP + Biomass  (cytosol)

12. Teichoic acid (glucose substituted) export (rxn10195_c0), EC 3.6.3.40
   Prenol-45n teichoic acid-glucose substituted + Peptidoglycan polymer (n-1 subunits) <=> H+ + Undecaprenylphosphate + glycerol teichoic acid (n=45), linked, glucose substituted  (cytosol)
   Genes: AGJKEOFB_00902

13. Teichoic acid (unsubstituted) export (rxn10194_c0), EC 3.6.3.40
   Prenol-45n teichoic acid + Peptidoglycan polymer (n-1 subunits) <=> H+ + Undecaprenylphosphate + glycerol teichoic acid (n=45), linked, unsubstituted  (cytosol)
   Genes: AGJKEOFB_00902

14. Teichoic acid (D-alanine substituted) export (rxn10196_c0), EC 3.6.3.40
   Prenol-45n teichoic acid-alanine substituted + Peptidoglycan polymer (n-1 subunits) <=> H+ + Undecaprenylphosphate + glycerol teichoic acid (n=45), linked, D-ala substituted  (cytosol)
   Genes: AGJKEOFB_00902

15. Peptidoglycan subunit synthesis (rxn10199_c0)
   Undecaprenyl-diphospho-N-acetylmuramoyl--N-acetylglucosamine-L-ala-D-glu-meso-2-6-diaminopimeloyl-D-ala-D-ala + Peptidoglycan polymer (n-1 subunits) <=> Bactoprenyl diphosphate + Peptidoglycan polymer (n subunits)  (cytosol)
   Genes: AGJKEOFB_00679

16. methionyl aminopeptidase (rxn12644_c0)
   H2O + ala-L-Thr-L <=> L-Alanine + L-Threonine  (cytosol)
   Genes: AGJKEOFB_00668 or AGJKEOFB_00472 or AGJKEOFB_01153 or AGJKEOFB_01262

17. aminopeptidase (rxn12639_c0), EC 3.4.13.18
   H2O + Ala-Gln <=> L-Alanine + L-Glutamine  (cytosol)
   Genes: AGJKEOFB_00668 or AGJKEOFB_00472 or AGJKEOFB_01153 or AGJKEOFB_01262

18. aminopeptidase (rxn12633_c0), EC 3.4.13.18
   H2O + ala-L-asp-L <=> L-Alanine + L-Aspartate  (cytosol)
   Genes: AGJKEOFB_00668 or AGJKEOFB_00472 or AGJKEOFB_01153 or AGJKEOFB_01262

19. aminopeptidase (rxn12642_c0), EC 3.4.13.18
   H2O + Ala-His <=> L-Alanine + L-Histidine  (cytosol)
   Genes: AGJKEOFB_00668 or AGJKEOFB_00472 or AGJKEOFB_01153 or AGJKEOFB_01262

20. methionyl aminopeptidase (rxn12636_c0)
   H2O + H+ + met-L-ala-L <=> L-Alanine + L-Methionine  (cytosol)
   Genes: AGJKEOFB_00668 or AGJKEOFB_00472 or AGJKEOFB_01153 or AGJKEOFB_01262

21. aminopeptidase (rxn12635_c0), EC 3.4.13.18
   H2O + Gly-Met <=> Glycine + L-Methionine  (cytosol)
   Genes: AGJKEOFB_00668 or AGJKEOFB_00472 or AGJKEOFB_01153 or AGJKEOFB_01262

22. Gly-Leu aminopeptidase (rxn12845_c0), EC 3.4.11.2
   H2O + Gly-Leu <=> Glycine + L-Leucine  (cytosol)
   Genes: AGJKEOFB_00668 or AGJKEOFB_00472 or AGJKEOFB_01153 or AGJKEOFB_01262

23. methionyl aminopeptidase (rxn12645_c0)
   H2O + gly-asn-L <=> Glycine + L-Asparagine  (cytosol)
   Genes: AGJKEOFB_00668 or AGJKEOFB_00472 or AGJKEOFB_01153 or AGJKEOFB_01262

24. 1-tetradecanoyl-sn-glycerol 3-phosphate O-acyltransferase (n-C14:0) (rxn08084_c0), EC 2.3.1.51
   H+ + Myristoyl-ACP + 1-tetradecanoyl-sn-glycerol 3-phosphate => ACP + 1,2-ditetradecanoyl-sn-glycerol 3-phosphate  (cytosol)
   Genes: AGJKEOFB_01044

25. acyl-[acyl-carrier-protein] synthetase  (n-C16:1) (rxn08017_c0), EC 6.2.1.20
   ATP + ACP + hexadecenoate => PPi + AMP + 2 H+ + Hexadecenoyl-ACP  (cytosol)
   Genes: AGJKEOFB_01186

26. laurate-[acyl-carrier-protein] ligase (rxn08020_c0), EC 6.2.1.20
   ATP + ddca + ACP => PPi + AMP + H+ + Dodecanoyl-ACP  (cytosol)
   Genes: AGJKEOFB_01186

27. glycerol-3-phosphate acyltransferase (C12:0) (rxn08546_c0), EC 2.3.1.15
   Glycerol-3-phosphate + Dodecanoyl-ACP => ACP + 1-dodecanoyl-sn-glycerol 3-phosphate  (cytosol)
   Genes: AGJKEOFB_01186

28. acyl-[acyl-carrier-protein] synthetase  (n-C14:1) (rxn08015_c0), EC 6.2.1.20
   ATP + ACP + tetradecenoate => PPi + AMP + 2 H+ + Tetradecenoyl-ACP  (cytosol)
   Genes: AGJKEOFB_01186

29. glycerol-3-phosphate acyltransferase (C14:1) (rxn08548_c0), EC 2.3.1.15
   2 H+ + Glycerol-3-phosphate + Tetradecenoyl-ACP => ACP + 1-tetradec-7-enoyl-sn-glycerol 3-phosphate  (cytosol)
   Genes: AGJKEOFB_01186

30. CDP-diacylglycerol synthetase (n-C14:0) (rxn08307_c0), EC 2.7.7.41
   CTP + 1,2-ditetradecanoyl-sn-glycerol 3-phosphate => PPi + H+ + CDP-1,2-ditetradecanoylglycerol  (cytosol)
   Genes: AGJKEOFB_00953

31. Phosphatidylglycerol synthase (n-C14:0) (rxn09109_c0), EC 2.7.8.5
   Glycerol-3-phosphate + CDP-1,2-ditetradecanoylglycerol <=> CMP + Phosphatidylglycerophosphate ditetradecanoyl  (cytosol)
   Genes: AGJKEOFB_00999

32. 12-methyl-3-hydroxy-tetra-decanoyl-ACP hydro-lyase (rxn05377_c0), EC 4.2.1.0
   12-methyl-3-hydroxy-tetra-decanoyl-ACP <=> H2O + 12-methyl-trans-tetra-dec-2-enoyl-ACP  (cytosol)
   Genes: AGJKEOFB_00608

33. diacylglycerol kinase (n-C14:1) (rxn08296_c0), EC 2.7.1.107
   ATP + 1,2-Diacyl-sn-glycerol ditetradec-7-enoyl => ADP + 1,2-ditetradec-7-enoyl-sn-glycerol 3-phosphate  (cytosol)
   Genes: AGJKEOFB_00989

34. CDP-diacylglycerol synthetase (n-C14:1) (rxn08308_c0), EC 2.7.7.41
   CTP + 1,2-ditetradec-7-enoyl-sn-glycerol 3-phosphate => PPi + H+ + CDP-1,2-ditetradec-7-enoylglycerol  (cytosol)
   Genes: AGJKEOFB_00953

35. Phosphatidylglycerol synthase (n-C14:1) (rxn09110_c0), EC 2.7.8.5
   Glycerol-3-phosphate + CDP-1,2-ditetradec-7-enoylglycerol <=> CMP + Phosphatidylglycerophosphate ditetradec-7-enoyl  (cytosol)
   Genes: AGJKEOFB_00999

36. anteisoheptadecanoyl-Diacylglycerol kinase (rxn10254_c0), EC 2.7.1.107
   ATP + 1,2-Dianteisoheptadecanoyl-sn-glycerol <=> ADP + 1,2-dianteisoheptadecanoyl-sn-glycerol 3-phosphate  (cytosol)
   Genes: AGJKEOFB_00989

37. anteisoheptadecanoyl-phosphatidate cytidylyltransferase (rxn10221_c0), EC 2.7.7.41
   CTP + 1,2-dianteisoheptadecanoyl-sn-glycerol 3-phosphate => PPi + H+ + CDP-1,2-dianteisoheptadecanoylglycerol  (cytosol)
   Genes: AGJKEOFB_00953

38. anteisoheptadecanoyl-CDPdiacylglycerol:sn-glycerol-3-phosphate 3-phosphatidyltransferase (rxn10260_c0), EC 2.7.8.5
   Glycerol-3-phosphate + CDP-1,2-dianteisoheptadecanoylglycerol <=> CMP + Dianteisoheptadecanoylphosphatidylglycerophosphate  (cytosol)
   Genes: AGJKEOFB_00999

39. O3-acetyl-L-serine:thiosulfate 2-amino-2-carboxyethyltransferase (reducing, L-cysteine-forming) (rxn05733_c0), EC 2.5.1.47, 2.5.1.49
   H2S2O3 + O-Acetyl-L-serine + trdrd => Acetate + H+ + Sulfite + L-Cysteine + trdox  (cytosol)
   Genes: AGJKEOFB_00738

40. 7-methyl-3-hydroxy-octanoyl-ACP hydro-lyase (rxn05390_c0), EC 4.2.1.0
   7-methyl-3-hydroxy-octanoyl-ACP <=> H2O + 7-methyl-trans-oct-2-enoyl-ACP  (cytosol)
   Genes: AGJKEOFB_00608

41. NAD kinase (dTTP) (rxn10060_c0), EC 2.7.1.23
   NAD + TTP => NADP + H+ + dTDP  (cytosol)
   Genes: AGJKEOFB_01147

42. palmitoyl-lipoteichoic acid synthesis (n=24), linked, N-acetylglucosamine substituted (rxn10307_c0), EC 2.7.8.-
   24 UDP-N-acetylglucosamine + Palmitoyllipoteichoic acid (n=24), linked, unsubstituted <=> 24 UDP + Palmitoyllipoteichoic acid (n=24), linked, N-acetyl-D-glucosamine  (cytosol)
   Genes: AGJKEOFB_00827

43. methionyl aminopeptidase (rxn12638_c0)
   H2O + gly-pro-L => Glycine + L-Proline  (cytosol)
   Genes: AGJKEOFB_00668 or AGJKEOFB_00472 or AGJKEOFB_01153 or AGJKEOFB_01262

44. lactate oxidation (rxn08792_c0), EC 1.1.2.3
   L-Lactate + Ubiquinone-8 => Pyruvate + Ubiquinol-8  (cytosol)
   Genes: AGJKEOFB_01880 or AGJKEOFB_01421

45. UTP:pyruvate 2-O-phosphotransferase (rxn00460_c0), EC 2.7.1.40
   Pyruvate + UTP => UDP + Phosphoenolpyruvate + H+  (cytosol)
   Genes: AGJKEOFB_01850

46. pyruvate ferredoxin oxidoreductase (rxn05938_c0), EC 1.2.7.1
   CO2 + Acetyl-CoA + H+ + Reducedferredoxin <=> CoA + Pyruvate + Oxidizedferredoxin  (cytosol)
   Genes: AGJKEOFB_01921

47. CTP:pyruvate 2-O-phosphotransferase (rxn00411_c0), EC 2.7.1.40
   Pyruvate + CTP => Phosphoenolpyruvate + H+ + CDP  (cytosol)
   Genes: AGJKEOFB_01850

48. isopentadecanoyl-Diacylglycerol kinase (rxn10256_c0), EC 2.7.1.107
   ATP + 1,2-Diisopentadecanoyl-sn-glycerol <=> ADP + 1,2-diisopentadecanoyl-sn-glycerol 3-phosphate  (cytosol)
   Genes: AGJKEOFB_00989

49. isopentadecanoyl-phosphatidate cytidylyltransferase (rxn10223_c0), EC 2.7.7.41
   CTP + 1,2-diisopentadecanoyl-sn-glycerol 3-phosphate => PPi + H+ + CDP-1,2-diisopentadecanoylglycerol  (cytosol)
   Genes: AGJKEOFB_00953

50. isopentadecanoyl-CDPdiacylglycerol:sn-glycerol-3-phosphate 3-phosphatidyltransferase (rxn10262_c0), EC 2.7.8.5
   Glycerol-3-phosphate + CDP-1,2-diisopentadecanoylglycerol <=> CMP + Diisopentadecanoylphosphatidylglycerophosphate  (cytosol)
   Genes: AGJKEOFB_00999

51. anteisopentadecanoyl-lipoteichoic acid synthesis (n=24), linked, N-acetylglucosamine substituted (rxn10314_c0), EC 2.7.8.-
   24 UDP-N-acetylglucosamine + Anteisopentadecanoyllipoteichoic acid (n=24), linked, unsubstituted <=> 24 UDP + Anteisopentadecanoyllipoteichoic acid (n=24), linked, N-acetyl-D-glucosamine  (cytosol)
   Genes: AGJKEOFB_00827

52. diacylglycerol kinase (n-C18:1) (rxn08300_c0), EC 2.7.1.107
   ATP + 1,2-Diacyl-sn-glycerol dioctadec-11-enoyl <=> ADP + 1,2-dioctadec-11-enoyl-sn-glycerol 3-phosphate  (cytosol)
   Genes: AGJKEOFB_00989

53. CDP-diacylglycerol synthetase (n-C18:1) (rxn08312_c0), EC 2.7.7.41
   CTP + 1,2-dioctadec-11-enoyl-sn-glycerol 3-phosphate => PPi + H+ + CDP-1,2-dioctadec-11-enoylglycerol  (cytosol)
   Genes: AGJKEOFB_00953

54. Phosphatidylglycerol synthase (n-C18:1) (rxn09114_c0), EC 2.7.8.5
   Glycerol-3-phosphate + CDP-1,2-dioctadec-11-enoylglycerol <=> CMP + Phosphatidylglycerophosphate dioctadec-11-enoyl  (cytosol)
   Genes: AGJKEOFB_00999

55. diacylglycerol kinase (n-C16:0) (rxn08297_c0), EC 2.7.1.107
   ATP + 1,2-Diacyl-sn-glycerol dihexadecanoyl => ADP + 1,2-dihexadecanoyl-sn-glycerol 3-phosphate  (cytosol)
   Genes: AGJKEOFB_00989

56. CDP-diacylglycerol synthetase (n-C16:0) (rxn08309_c0), EC 2.7.7.41
   CTP + 1,2-dihexadecanoyl-sn-glycerol 3-phosphate => PPi + H+ + CDP-1,2-dihexadecanoylglycerol  (cytosol)
   Genes: AGJKEOFB_00953

57. Phosphatidylglycerol synthase (n-C16:0) (rxn09111_c0), EC 2.7.8.5
   Glycerol-3-phosphate + CDP-1,2-dihexadecanoylglycerol <=> CMP + Phosphatidylglycerophosphate dihexadecanoyl  (cytosol)
   Genes: AGJKEOFB_00999

58. Undecaprenyl-diphospho-N-acetylmuramoyl-(N-acetylglucosamine)- (rxn03406_c0), EC 6.3.1.2
   ATP + NH3 + Undecaprenyl-diphospho-N-acetylmuramoyl-(N-acetylglucosamine)-L-alanyl-D-glutamyl-L-lysyl-D-alanyl-D-alanine => ADP + Phosphate + H+ + Undecaprenyl-diphospho-N-acetylmuramoyl-(N-acetylglucosamine)-L-alanyl-D-glutaminyl-L-lysyl-D-alanyl-D-alanine  (cytosol)
   Genes: AGJKEOFB_01753

59. guanylate kinase (GMP:dATP) (rxn09562_c0)
   H+ + dATP + GMP <=> GDP + dADP  (cytosol)
   Genes: AGJKEOFB_00974

60. 6-methyl-3-hydroxy-octanoyl-ACP hydro-lyase (rxn05365_c0), EC 4.2.1.0
   6-methyl-3-hydroxy-octanoyl-ACP <=> H2O + 6-methyl-trans-oct-2-enoyl-ACP  (cytosol)
   Genes: AGJKEOFB_00608

61. murein D,D-carboxypeptidase (murein5p4p) (periplasm) (rxn08893_c0), EC 3.4.16.4
   H2O + two linked disacharide pentapeptide and tetrapeptide murein units (uncrosslinked, middle of chain) <=> D-Alanine + two linked disacharide tetrapeptide murein units (uncrosslinked, middle of chain)  (cytosol)
   Genes: AGJKEOFB_01810

62. murein D,D-carboxypeptidase (murein5px4p) (periplasm) (rxn08890_c0), EC 3.4.16.4
   H2O + two disacharide linked murein units, pentapeptide crosslinked tetrapeptide (A2pm->D-ala) (middle of chain) <=> D-Alanine + two disacharide linked murein units, tetrapeptide corsslinked tetrapeptide (A2pm->D-ala) (middle of chain)  (cytosol)
   Genes: AGJKEOFB_01810

63. murein D,D-endopeptidase (murein4px4p) (periplasm) (rxn08895_c0)
   H2O + two disacharide linked murein units, tetrapeptide corsslinked tetrapeptide (A2pm->D-ala) (middle of chain) <=> two linked disacharide tetrapeptide murein units (uncrosslinked, middle of chain)  (cytosol)
   Genes: AGJKEOFB_01810

64. 3-hydroxyacyl-[acyl-carrier-protein] dehydratase (n-C18:1) (rxn07980_c0), EC 4.2.1.61
   (R)-3-hydroxy-cis-vacc-11-enoyl-[acyl-carrier protein] <=> H2O + trans-3-cis-11-vacceoyl-[acyl-carrier protein]  (cytosol)
   Genes: AGJKEOFB_00608

65. aldehyde dehydrogenase (aminoacetaldehyde, NAD) (rxn05735_c0)
   H2O + NAD + Aminoacetaldehyde => NADH + Glycine + 2 H+  (cytosol)
   Genes: AGJKEOFB_01562

66. aminopeptidase (rxn12643_c0), EC 3.4.13.18
   H2O + Ala-Leu => L-Alanine + L-Leucine  (cytosol)
   Genes: AGJKEOFB_00668 or AGJKEOFB_00472 or AGJKEOFB_01153 or AGJKEOFB_01262

67. polyphosphate kinase (rxn09176_c0), EC 2.7.4.1
   ATP + Phosphate <=> ADP + PPi  (cytosol)
   Genes: AGJKEOFB_01381

68. dTDP-6-deoxy-L-mannose:NADP+ 4-oxidoreductase (rxn03269_c0), EC 1.1.1.133
   NADP + GDP-L-rhamnose <=> NADPH + H+ + GDP-4-oxo-L-rhamnose  (cytosol)
   Genes: AGJKEOFB_00899 or AGJKEOFB_01251

69. aldehyde dehydrogenase (glyoxylate, NAD) (rxn05734_c0)
   H2O + NAD + Glyoxalate <=> NADH + 2 H+ + Oxalate  (cytosol)
   Genes: AGJKEOFB_01562

70. N-Acetyl-D-glucosamine(anhydrous)N-Acetylmuramyl-tripeptide amidase (rxn08073_c0)
   H2O + N-Acetyl-D-glucosamine(anhydrous)N-Acetylmuramyl-tripeptide <=> L-alanine-D-glutamate-meso-2,6-diaminoheptanedioate + N-Acetyl-D-glucosamine(anhydrous)N-Acetylmuramic acid  (cytosol)
   Genes: AGJKEOFB_00302

71. anhydrous-N-Acetylmuramyl-tripeptide amidase (rxn08123_c0)
   H2O + 1,6-anhydrous-N-Acetylmuramyl-tripeptide <=> L-alanine-D-glutamate-meso-2,6-diaminoheptanedioate + 1,6-anhydrous-N-Acetylmuramate  (cytosol)
   Genes: AGJKEOFB_00302

72. anhydrous-N-Acetylmuramyl-tetrapeptide amidase (rxn08124_c0)
   H2O + 1,6-anhydrous-N-Acetylmuramyl-tetrapeptide <=> L-alanine-D-glutamate-meso-2,6-diaminoheptanedioate-D-alanine + 1,6-anhydrous-N-Acetylmuramate  (cytosol)
   Genes: AGJKEOFB_00302

73. N-Acetyl-D-glucosamine(anhydrous)N-Acetylmuramyl-tetrapeptide amidase (rxn08076_c0)
   H2O + N-Acetyl-D-glucosamine(anhydrous)N-Acetylmuramyl-tetrapeptide <=> L-alanine-D-glutamate-meso-2,6-diaminoheptanedioate-D-alanine + N-Acetyl-D-glucosamine(anhydrous)N-Acetylmuramic acid  (cytosol)
   Genes: AGJKEOFB_00302

74. isohexadecanoyl-Diacylglycerol kinase (rxn10258_c0), EC 2.7.1.107
   ATP + 1,2-Diisohexadecanoyl-sn-glycerol => ADP + 1,2-diisohexadecanoyl-sn-glycerol 3-phosphate  (cytosol)
   Genes: AGJKEOFB_00989

75. isohexadecanoyl-phosphatidate cytidylyltransferase (rxn10225_c0), EC 2.7.7.41
   CTP + 1,2-diisohexadecanoyl-sn-glycerol 3-phosphate => PPi + H+ + CDP-1,2-diisohexadecanoylglycerol  (cytosol)
   Genes: AGJKEOFB_00953

76. isohexadecanoyl-CDPdiacylglycerol:sn-glycerol-3-phosphate 3-phosphatidyltransferase (rxn10264_c0), EC 2.7.8.5
   Glycerol-3-phosphate + CDP-1,2-diisohexadecanoylglycerol <=> CMP + Diisohexadecanoylphosphatidylglycerophosphate  (cytosol)
   Genes: AGJKEOFB_00999

77. diacylglycerol kinase (n-C18:0) (rxn08299_c0), EC 2.7.1.107
   ATP + 1,2-Diacyl-sn-glycerol dioctadecanoyl => ADP + 1,2-dioctadecanoyl-sn-glycerol 3-phosphate  (cytosol)
   Genes: AGJKEOFB_00989

78. CDP-diacylglycerol synthetase (n-C18:0) (rxn08311_c0), EC 2.7.7.41
   CTP + 1,2-dioctadecanoyl-sn-glycerol 3-phosphate => PPi + H+ + CDP-1,2-dioctadecanoylglycerol  (cytosol)
   Genes: AGJKEOFB_00953

79. Phosphatidylglycerol synthase (n-C18:0) (rxn09113_c0), EC 2.7.8.5
   Glycerol-3-phosphate + CDP-1,2-dioctadecanoylglycerol <=> CMP + Phosphatidylglycerophosphate dioctadecanoyl  (cytosol)
   Genes: AGJKEOFB_00999

80. 3-Phospho-D-glyceroyl phosphate phosphohydrolase (rxn01103_c0), EC 3.6.1.7
   H2O + 1,3-Bisphospho-D-glycerate => Phosphate + H+ + 3-Phosphoglycerate  (cytosol)
   Genes: AGJKEOFB_01458 or AGJKEOFB_01978

81. ATP:D-fructose 6-phosphotransferase (rxn00547_c0), EC 2.7.1.1, 2.7.1.4
   ATP + D-Fructose => ADP + H+ + D-fructose-6-phosphate  (cytosol)
   Genes: AGJKEOFB_00842

82. D-mannose-6-phosphate aldose-ketose-isomerase (rxn00559_c0), EC 5.3.1.8
   D-mannose-6-phosphate <=> D-fructose-6-phosphate  (cytosol)
   Genes: AGJKEOFB_00371

83. D-glucose-6-phosphate aldose-ketose-isomerase (rxn00558_c0), EC 5.3.1.9
   D-glucose-6-phosphate <=> D-fructose-6-phosphate  (cytosol)
   Genes: AGJKEOFB_01438

84. Arbutin 6-phosphate glucohydrolase (rxn08025_c0), EC 3.2.1.86
   H2O + Arbutin-6P <=> D-glucose-6-phosphate + Quinol  (cytosol)
   Genes: AGJKEOFB_00007 or AGJKEOFB_00013 or AGJKEOFB_00008 or AGJKEOFB_00727

85. 1-octadec-7-enoyl-sn-glycerol 3-phosphate O-acyltransferase (n-C18:1) (rxn08089_c0), EC 2.3.1.51
   H+ + Octadecenoyl-ACP + 1-octadec-11-enoyl-sn-glycerol 3-phosphate => ACP + 1,2-dioctadec-11-enoyl-sn-glycerol 3-phosphate  (cytosol)
   Genes: AGJKEOFB_01044

86. 13-methyl-3-hydroxy-tetra-decanoyl-ACP hydro-lyase (rxn05402_c0), EC 4.2.1.0
   13-methyl-3-hydroxy-tetra-decanoyl-ACP <=> H2O + 13-methyl-trans-tetra-dec-2-enoyl-ACP  (cytosol)
   Genes: AGJKEOFB_00608

87. 6-phospho-beta-glucosidase (rxn09992_c0)
   H2O + Salicin-6P => D-glucose-6-phosphate + Saligenin  (cytosol)
   Genes: AGJKEOFB_00007 or AGJKEOFB_00013 or AGJKEOFB_00008 or AGJKEOFB_00727

88. isoheptadecanoyl-Diacylglycerol kinase (rxn10253_c0), EC 2.7.1.107
   ATP + 1,2-Diisoheptadecanoyl-sn-glycerol <=> ADP + 1,2-diisoheptadecanoyl-sn-glycerol 3-phosphate  (cytosol)
   Genes: AGJKEOFB_00989

89. isoheptadecanoyl-phosphatidate cytidylyltransferase (rxn10220_c0), EC 2.7.7.41
   CTP + 1,2-diisoheptadecanoyl-sn-glycerol 3-phosphate => PPi + H+ + CDP-1,2-diisoheptadecanoylglycerol  (cytosol)
   Genes: AGJKEOFB_00953

90. isoheptadecanoyl-CDPdiacylglycerol:sn-glycerol-3-phosphate 3-phosphatidyltransferase (rxn10259_c0), EC 2.7.8.5
   Glycerol-3-phosphate + CDP-1,2-diisoheptadecanoylglycerol <=> CMP + Diisoheptadecanoylphosphatidylglycerophosphate  (cytosol)
   Genes: AGJKEOFB_00999

91. 3-hydroxyacyl-[acyl-carrier-protein] dehydratase (n-C18:0) (rxn07979_c0), EC 4.2.1.61
   R-3-Hydroxyoctadecanoyl-acyl-carrierprotein- <=> H2O + trans-octadec-2-enoyl-[acyl-carrier protein]  (cytosol)
   Genes: AGJKEOFB_00608

92. enoyl-[acyl-carrier-protein] reductase (NADH) (n-C18:0) (rxn08396_c0), EC 1.3.1.9
   NADH + H+ + trans-octadec-2-enoyl-[acyl-carrier protein] <=> NAD + Octadecanoyl-ACP  (cytosol)
   Genes: AGJKEOFB_00603

93. 3-Oxooctodecanoyl-ACP:malonyl-[acyl-carrier-protein] C-acyltransferase (decarboxylating) (rxn05460_c0), EC 2.3.1.0
   hexadecanoyl-acp + Malonyl-acyl-carrierprotein- => CO2 + ACP + 3-Oxooctodecanoyl-ACP  (cytosol)
   Genes: AGJKEOFB_00606

94. 3-Hydroxyoctodecanoyl-ACP:NADP+ oxidoreductase (rxn05461_c0), EC 1.1.1.0
   NADPH + H+ + 3-Oxooctodecanoyl-ACP <=> NADP + 3-Hydroxyoctodecanoyl-ACP  (cytosol)
   Genes: AGJKEOFB_00605

95. trans-Octodec-2-enoyl-ACP hydro-lyase (rxn05462_c0), EC 4.2.1.0
   3-Hydroxyoctodecanoyl-ACP <=> H2O + trans-Octodec-2-enoyl-ACP  (cytosol)
   Genes: AGJKEOFB_00608

96. isopentadecanoyl-lipoteichoic acid synthesis (n=24), linked, N-acetylglucosamine substituted (rxn10313_c0), EC 2.7.8.-
   24 UDP-N-acetylglucosamine + Isopentadecanoyllipoteichoic acid (n=24), linked, unsubstituted <=> 24 UDP + Isopentadecanoyllipoteichoic acid (n=24), linked, N-acetyl-D-glucosamine  (cytosol)
   Genes: AGJKEOFB_00827

97. L-Lactate dehydrogenase (menaquinone) (rxn08793_c0), EC 1.1.2.3
   L-Lactate + Menaquinone 8 => Pyruvate + Menaquinol 8  (cytosol)
   Genes: AGJKEOFB_01880 or AGJKEOFB_01421

98. anteisopentadecanoyl-Diacylglycerol kinase (rxn10257_c0), EC 2.7.1.107
   ATP + 1,2-Dianteisopentadecanoyl-sn-glycerol <=> ADP + 1,2-dianteisopentadecanoyl-sn-glycerol 3-phosphate  (cytosol)
   Genes: AGJKEOFB_00989

99. anteisopentadecanoyl-phosphatidate cytidylyltransferase (rxn10224_c0), EC 2.7.7.41
   CTP + 1,2-dianteisopentadecanoyl-sn-glycerol 3-phosphate => PPi + H+ + CDP-1,2-dianteisopentadecanoylglycerol  (cytosol)
   Genes: AGJKEOFB_00953

100. anteisopentadecanoyl-CDPdiacylglycerol:sn-glycerol-3-phosphate 3-phosphatidyltransferase (rxn10263_c0), EC 2.7.8.5
   Glycerol-3-phosphate + CDP-1,2-dianteisopentadecanoylglycerol <=> CMP + Dianteisopentadecanoylphosphatidylglycerophosphate  (cytosol)
   Genes: AGJKEOFB_00999

101. 9-methyl-3-hydroxy-decanoyl-ACP hydro-lyase (rxn05394_c0), EC 4.2.1.0
   9-methyl-3-hydroxy-decanoyl-ACP <=> H2O + 9-methyl-trans-dec-2-enoyl-ACP  (cytosol)
   Genes: AGJKEOFB_00608

102. stearoyl-lipoteichoic acid synthesis (n=24), linked, N-acetylglucosamine substituted (rxn10309_c0), EC 2.7.8.-
   24 UDP-N-acetylglucosamine + Stearoyllipoteichoic acid (n=24), linked, unsubstituted <=> 24 UDP + Stearoyllipoteichoic acid (n=24), linked, N-acetyl-D-glucosamine  (cytosol)
   Genes: AGJKEOFB_00827

103. 3-Hydroxy-2-methylpropanoate:NAD+ oxidoreductase (rxn01480_c0), EC 1.1.1.31
   NAD + 3-Hydroxyisobutyrate <=> NADH + H+ + 3-Oxo-2-methylpropanoate  (cytosol)
   Genes: AGJKEOFB_00492

104. isohexadecanoyl-lipoteichoic acid synthesis (n=24), linked, N-acetylglucosamine substituted (rxn10315_c0), EC 2.7.8.-
   24 UDP-N-acetylglucosamine + Isohexadecanoyllipoteichoic acid (n=24), linked, unsubstituted <=> 24 UDP + Isohexadecanoyllipoteichoic acid (n=24), linked, N-acetyl-D-glucosamine  (cytosol)
   Genes: AGJKEOFB_00827

105. murein D,D-endopeptidase (murein4px4px4p) (periplasm) (rxn08898_c0)
   H2O + three disacharide linked murein units (tetrapeptide crosslinked tetrapeptide (A2pm->D-ala) & tetrapeptide corsslinked tetrapeptide (A2pm->D-ala)) (middle of chain) <=> three disacharide linked murein units (tetrapeptide crosslinked tetrapeptide (A2pm->D-ala), one uncrosslinked tetrapaptide) (middle of chain)  (cytosol)
   Genes: AGJKEOFB_01810

106. diacylglycerol kinase (n-C12:0) (rxn08294_c0), EC 2.7.1.107
   ATP + 1,2-Diacyl-sn-glycerol didodecanoyl => ADP + 1,2-didodecanoyl-sn-glycerol 3-phosphate  (cytosol)
   Genes: AGJKEOFB_00989

107. CDP-diacylglycerol synthetase (n-C12:0) (rxn08306_c0), EC 2.7.7.41
   CTP + 1,2-didodecanoyl-sn-glycerol 3-phosphate => PPi + H+ + CDP-1,2-didodecanoylglycerol  (cytosol)
   Genes: AGJKEOFB_00953

108. Phosphatidylglycerol synthase (n-C12:0) (rxn09108_c0), EC 2.7.8.5
   Glycerol-3-phosphate + CDP-1,2-didodecanoylglycerol <=> CMP + Phosphatidylglycerophosphate didodecanoyl  (cytosol)
   Genes: AGJKEOFB_00999

109. glycerol-3-phosphate acyltransferase (C16:0) (rxn08549_c0), EC 2.3.1.15
   2 H+ + Glycerol-3-phosphate + Palmitoyl-ACP => ACP + 1-hexadecanoyl-sn-glycerol 3-phosphate  (cytosol)
   Genes: AGJKEOFB_01186

110. 6-phospho-beta-D-glucosyl-(1->4)-D-glucose 6-phosphoglucohydrolase (rxn00608_c0), EC 3.2.1.86
   H2O + cellobiose 6-phoshate => D-Glucose + D-glucose-6-phosphate  (cytosol)
   Genes: AGJKEOFB_00007 or AGJKEOFB_00013 or AGJKEOFB_00008 or AGJKEOFB_00727

111. Amylomaltase (maltohexaose) (rxn08129_c0), EC 2.4.1.25
   Maltose + Maltohexaose <=> D-Glucose + Maltoheptaose  (cytosol)
   Genes: AGJKEOFB_01099 or AGJKEOFB_00311

112. Undecaprenyl-diphospho-N-acetylmuramoyl-(N-acetylglucosamine)- (rxn03409_c0), EC 6.3.1.2
   ATP + NH3 + Undecaprenyl-diphospho-N-acetylmuramoyl--N-acetylglucosamine-L-ala-D-glu-meso-2-6-diaminopimeloyl-D-ala-D-ala => ADP + Phosphate + H+ + Undecaprenyl-diphospho-N-acetylmuramoyl-(N-acetylglucosamine)-L-alanyl-D-glutaminyl-meso-2,6-diaminopimeloyl-D-alanyl-D-alanine  (cytosol)
   Genes: AGJKEOFB_01753

113. Maltodextrin phosphorylase (maltohexaose) (rxn08942_c0)
   Phosphate + Maltohexaose <=> Glucose-1-phosphate + Maltopentaose  (cytosol)
   Genes: AGJKEOFB_00310 or AGJKEOFB_01095

114. Maltodextrin phosphorylase (maltopentaose) (rxn08941_c0)
   Phosphate + Maltopentaose <=> Glucose-1-phosphate + Maltotetraose  (cytosol)
   Genes: AGJKEOFB_00310 or AGJKEOFB_01095

115. 1,4-alpha-glucan-branching enzyme (rxn05740_c0)
   Phosphate + Glycogen <=> Glucose-1-phosphate + glycogen(n-1)  (cytosol)
   Genes: AGJKEOFB_00310 or AGJKEOFB_01095

116. glycogen synthase (ADPGlc) (rxn08615_c0), EC 2.4.1.21
   ADPglucose + glycogen(n-1) <=> ADP + Glycogen  (cytosol)
   Genes: AGJKEOFB_01098

117. 3-hydroxyacyl-[acyl-carrier-protein] dehydratase (n-C14:1) (rxn07977_c0), EC 4.2.1.61
   (R)-3-hydroxy-cis-myristol-7-eoyl-[acyl-carrier protein] <=> H2O + trans-3-cis-7-myristoleoyl-[acyl-carrier protein]  (cytosol)
   Genes: AGJKEOFB_00608

118. myristoyl-lipoteichoic acid synthesis (n=24), linked, N-acetylglucosamine substituted (rxn10308_c0), EC 2.7.8.-
   24 UDP-N-acetylglucosamine + Myristoyllipoteichoic acid (n=24), linked, unsubstituted <=> 24 UDP + Myristoyllipoteichoic acid (n=24), linked, N-acetyl-D-glucosamine  (cytosol)
   Genes: AGJKEOFB_00827

119. 4-amino-2-methyl-5-phosphomethylpyrimidine synthetase (rxn08131_c0)
   H2O + NAD + AIR <=> NADH + 2 Formate + 4 H+ + 4-Amino-5-phosphomethyl-2-methylpyrimidine  (cytosol)
   Genes: AGJKEOFB_01334

120. isotetradecanoyl-Diacylglycerol kinase (rxn10255_c0), EC 2.7.1.107
   ATP + 1,2-Diisotetradecanoyl-sn-glycerol <=> ADP + 1,2-diisotetradecanoyl-sn-glycerol 3-phosphate  (cytosol)
   Genes: AGJKEOFB_00989

121. isotetradecanoyl-phosphatidate cytidylyltransferase (rxn10222_c0), EC 2.7.7.41
   CTP + 1,2-diisotetradecanoyl-sn-glycerol 3-phosphate => PPi + H+ + CDP-1,2-diisotetradecanoylglycerol  (cytosol)
   Genes: AGJKEOFB_00953

122. isotetradecanoyl-CDPdiacylglycerol:sn-glycerol-3-phosphate 3-phosphatidyltransferase (rxn10261_c0), EC 2.7.8.5
   Glycerol-3-phosphate + CDP-1,2-diisotetradecanoylglycerol <=> CMP + Diisotetradecanoylphosphatidylglycerophosphate  (cytosol)
   Genes: AGJKEOFB_00999

123. isotetradecanoyl-lipoteichoic acid synthesis (n=24), linked, N-acetylglucosamine substituted (rxn10312_c0), EC 2.7.8.-
   24 UDP-N-acetylglucosamine + Isotetradecanoyllipoteichoic acid (n=24), linked, unsubstituted <=> 24 UDP + Isotetradecanoyllipoteichoic acid (n=24), linked, N-acetyl-D-glucosamine  (cytosol)
   Genes: AGJKEOFB_00827

124. polyphosphate kinase (rxn00104_c0), EC 2.7.4.1
   ATP + PPi + H+ <=> ADP + Triphosphate  (cytosol)
   Genes: AGJKEOFB_01381

125. adenylate kinase (Inorganic triphosphate) (rxn10052_c0)
   AMP + Triphosphate <=> ADP + PPi  (cytosol)
   Genes: AGJKEOFB_00667

126. Nucleoside triphosphate pyrophosphorylase (dttp) (rxn09014_c0), EC 3.6.1.-
   H2O + TTP => PPi + 2 H+ + dTMP  (cytosol)
   Genes: AGJKEOFB_00347

127. diacylglycerol kinase (n-C14:0) (rxn08295_c0), EC 2.7.1.107
   ATP + 1,2-Diacyl-sn-glycerol ditetradecanoyl => ADP + 1,2-ditetradecanoyl-sn-glycerol 3-phosphate  (cytosol)
   Genes: AGJKEOFB_00989

128. diacylglycerol kinase (n-C16:1) (rxn08298_c0), EC 2.7.1.107
   ATP + 1,2-Diacyl-sn-glycerol dihexadec-9-enoyl => ADP + 1,2-dihexadec-9-enoyl-sn-glycerol 3-phosphate  (cytosol)
   Genes: AGJKEOFB_00989

129. CDP-diacylglycerol synthetase (n-C16:1) (rxn08310_c0), EC 2.7.7.41
   CTP + 1,2-dihexadec-9-enoyl-sn-glycerol 3-phosphate => PPi + H+ + CDP-1,2-dihexadec-9-enoylglycerol  (cytosol)
   Genes: AGJKEOFB_00953

130. Phosphatidylglycerol synthase (n-C16:1) (rxn09112_c0), EC 2.7.8.5
   Glycerol-3-phosphate + CDP-1,2-dihexadec-9-enoylglycerol <=> CMP + Phosphatidylglycerophosphate dihexadec-9-enoyl  (cytosol)
   Genes: AGJKEOFB_00999

131. rxn04132 (rxn04132_c0)
   H2O + 5-Hydroxyisourate => CO2 + H+ + (R)-Allantoin  (cytosol)

132. rxn04133 (rxn04133_c0)
   H2O + 5-Hydroxyisourate => CO2 + H+ + Allantoin  (cytosol)

133. RXN-13329 (rxn23589_c0)
   NH3 + Glyoxalate => H2O + Iminoglycine  (cytosol)

134. enterobactin Fe(III) binding (spontaneous) (rxn08502_e0)
   Enterobactin + fe3 => Fe-enterochlin  (extracellular)

135. DNA synthesis (rxn05294_c0)
   0.516638 dATP + 0.516638 dGTP + 0.516638 dCTP + 0.516638 TTP => DNA + 2.06655 PPi  (cytosol)
   Genes: (AGJKEOFB_00387 and AGJKEOFB_00140 and AGJKEOFB_00122 and AGJKEOFB_00744 and AGJKEOFB_01047 and AGJKEOFB_00136 and AGJKEOFB_01104 and AGJKEOFB_00979 and AGJKEOFB_00135 and AGJKEOFB_01048 and AGJKEOFB_00139 and AGJKEOFB_01184 and AGJKEOFB_00391 and AGJKEOFB_01928) or AGJKEOFB_01205

136. mRNA synthesis (rxn05295_c0)
   0.524959 ATP + 0.647183 GTP + 0.398729 CTP + 0.430787 UTP => mRNA + 2.00166 PPi  (cytosol)
   Genes: (AGJKEOFB_00592 or AGJKEOFB_00591) and AGJKEOFB_01185 and AGJKEOFB_01204 and AGJKEOFB_00674 and (AGJKEOFB_00592 or AGJKEOFB_00591) and AGJKEOFB_01211

137. biotin-carboxyl-carrier-protein:carbon-dioxide ligase (ADP-forming) (rxn06672_c0), EC 6.3.4.14
   ATP + H2CO3 + Holo-[carboxylase] => ADP + Phosphate + H+ + Carboxybiotin-carboxyl-carrier protein  (cytosol)
   Genes: AGJKEOFB_00607 and AGJKEOFB_00609

138. Acetyl-CoA:carbon-dioxide ligase (ADP-forming) (rxn06673_c0), EC 6.4.1.2
   Acetyl-CoA + Carboxybiotin-carboxyl-carrier protein => Malonyl-CoA + Holo-[carboxylase]  (cytosol)
   Genes: AGJKEOFB_00610